Alanine and aspartate metabolism in Methyloversatilis universalis Fam50001
Subsystem of AGORA 1.03 Methyloversatilis universalis Fam50001, a genome-scale metabolic model of Methyloversatilis universalis Fam50001. It holds 8 reactions and 15 genes.

- L-alanine <-> D-alanine in the cytosol. Alanine Racemase (EC 5.1.1.1), encoded by g.216519.CDS.505.
- 2 D-alanine + ATP -> ADP + D-Alanyl-D-alanine + H+ + phosphate in the cytosol. D-alanine--D-alanine ligase (EC 6.3.2.4), encoded by unknown gene.
- D-alanine + FAD + H2O -> FADH2 + Ammonium + pyruvate in the cytosol. D-Amino acid dehydrogenase (EC 1.4.99.1), encoded by g.216519.CDS.1524.
- N(omega)-(L-Arginino)succinate <-> L-argininium(1+) + Fumarate in the cytosol. Argininosuccinate Lyase (EC 4.3.2.1), encoded by g.216519.CDS.2113.
- L-aspartate(1-) + ATP + L-citrulline <-> AMP + N(omega)-(L-Arginino)succinate + H+ + Diphosphate in the cytosol. argininosuccinate synthase, reversible, encoded by g.216519.CDS.600.
- L-aspartate(1-) + ATP + L-glutamine + H2O -> AMP + L-asparagine + L-glutamate(1-) + H+ + Diphosphate in the cytosol. Asparagine Synthase (Glutamine-Hydrolysing) (EC 6.3.5.4), encoded by g.216519.CDS.2936 or g.216519.CDS.2589 or g.216519.CDS.2660.
- L-asparagine + H2O -> L-aspartate(1-) + Ammonium in the cytosol. L-Asparagine Amidohydrolase / Cyanoamino Acid Metabolism / Nitrogen Metabolism Ec:3.5.1.1 Ec:3.5.1.38, encoded by g.216519.CDS.2363.
- 2-Oxoglutarate + L-aspartate(1-) <-> L-glutamate(1-) + Oxaloacetate in the cytosol. Aspartate Transaminase (EC 2.6.1.1), encoded by g.216519.CDS.1387 or g.216519.CDS.3380 or g.216519.CDS.2633 or g.216519.CDS.2663 or g.216519.CDS.1560 or g.216519.CDS.2402 or g.216519.CDS.2041.

Genes: g.216519.CDS.505, g.216519.CDS.2113, g.216519.CDS.600, g.216519.CDS.2936, g.216519.CDS.2589, g.216519.CDS.2660, g.216519.CDS.1387, g.216519.CDS.3380, g.216519.CDS.2633, g.216519.CDS.2663, g.216519.CDS.1560, g.216519.CDS.2402, g.216519.CDS.2041, g.216519.CDS.1524, g.216519.CDS.2363